Transport, Peroxisomal in Saccharomyces cerevisiae S288C
Subsystem of Results_151006_Aerobic_0.25_iMM904_NADcorrected_1127_FTHFLm_g (tlawrence3/Tasmanian-Devil), a genome-scale metabolic model of Saccharomyces cerevisiae S288C. It holds 15 reactions.
The model file names no subsystems; reactions are grouped by the subsystem or pathway that their identifiers have in BiGG, VMH, KEGG or MetaCyc, so a group may be only a fragment of its pathway.

1. Acetylcarnitine transport out of peroxisome
   O_Acetylcarnitine [peroxisome] → O_Acetylcarnitine [cytosol]

2. AKG transporter  peroxisome
   2_Oxoglutarate [cytosol] ⇌ 2_Oxoglutarate [peroxisome]

3. Aspartate glutamate peroxisomal shuttle
   L_Aspartate [cytosol] + L_Glutamate [peroxisome] ⇌ L_Aspartate [peroxisome] + L_Glutamate [cytosol]

4. Carnitine acetylcarnitine carrier  peroxisomal
   O_Acetylcarnitine [peroxisome] + L_Carnitine [cytosol] → O_Acetylcarnitine [cytosol] + L_Carnitine [peroxisome]

5. Carnitine transport into peroxsiome
   L_Carnitine [cytosol] → L_Carnitine [peroxisome]

6. Cystathione peroxisomal transport
   L_Cystathionine [cytosol] ⇌ L_Cystathionine [peroxisome]

7. Glyoxylate transport  peroxisomal
   Glyoxylate [cytosol] ⇌ Glyoxylate [peroxisome]

8. H2O transport  peroxisomal
   H2O [cytosol] ⇌ H2O [peroxisome]

9. Homocysteine peroxisomal transport via proton symport
   H [cytosol] + L_Homocysteine [cytosol] ⇌ H [peroxisome] + L_Homocysteine [peroxisome]

10. Ammonia peroxisomal transport
   Ammonium [cytosol] ⇌ Ammonium [peroxisome]

11. Phosphate peroxisomal transport via proton symport
   H [cytosol] + Phosphate [cytosol] ⇌ H [peroxisome] + Phosphate [peroxisome]

12. Oxidized thioredoxin peroxisomal transport via diffusion
   Oxidized_thioredoxin [cytosol] ⇌ Oxidized_thioredoxin [peroxisome]

13. Reduced thioredoxin peroxisomal transport via diffusion
   Reduced_thioredoxin [cytosol] ⇌ Reduced_thioredoxin [peroxisome]

14. Citratemalate antiport into peroxisome
   Citrate [peroxisome] + L_Malate [cytosol] ⇌ Citrate [cytosol] + L_Malate [peroxisome]

15. Malateoxaloacetate shuttle
   L_Malate [peroxisome] + Oxaloacetate [cytosol] ⇌ L_Malate [cytosol] + Oxaloacetate [peroxisome]